One subsystem of SRR9219915.asm1 (Gibbons-Lab/2021_microbiome_course_data), a genome-scale metabolic model of an organism or community that the file does not name: 13 reactions and 11 genes.
The model file names no subsystems; reactions are grouped by the subsystem or pathway that their identifiers have in BiGG, VMH, KEGG or MetaCyc, so a group may be only a fragment of its pathway.

- ATP + Alpha-D-Ribose 5-phosphate <-> AMP + H+ + 5-Phospho-alpha-D-ribose 1-diphosphate in the cytosol. Phosphoribosylpyrophosphate synthetase (EC 2.7.6.1), encoded by k141_14_32 or k141_27_95.
- ATP + 5-Phospho-alpha-D-ribose 1-diphosphate -> Diphosphate + 1-(5-Phosphoribosyl)-ATP in the cytosol. ATP phosphoribosyltransferase (EC 2.4.2.17), encoded by k141_27_114.
- H2O + 1-(5-Phosphoribosyl)-ATP -> H+ + Diphosphate + 1-(5-Phosphoribosyl)-AMP in the cytosol. Phosphoribosyl-ATP pyrophosphatase (EC 3.6.1.31), encoded by k141_27_107 or k141_27_113 or k141_9_161.
- H2O + 1-(5-Phosphoribosyl)-AMP -> 1-(5-Phosphoribosyl)-5-[(5-phosphoribosylamino)methylideneamino]imidazole-4-carboxamide in the cytosol. Phosphoribosyl-AMP cyclohydrolase (EC 3.5.4.19), encoded by k141_27_107 or k141_9_161.
- 1-(5-Phosphoribosyl)-5-[(5-phosphoribosylamino)methylideneamino]imidazole-4-carboxamide <-> 5-[(5-phospho-1-deoxyribulos-1-ylamino)methylideneamino]-1-(5-phosphoribosyl)imidazole-4-carboxamide in the cytosol. 1-(5-phosphoribosyl)-5-[(5-phosphoribosylamino)methylideneamino)imidazole-4-carboxamide isomerase (EC 5.3.1.16), encoded by k141_9_156.
- L-Glutamine + 5-[(5-phospho-1-deoxyribulos-1-ylamino)methylideneamino]-1-(5-phosphoribosyl)imidazole-4-carboxamide -> 5-Amino-1-(5-Phospho-D-ribosyl)imidazole-4-carboxamide + D-erythro-1-(Imidazol-4-yl)glycerol 3-phosphate + L-Glutamate + H+ in the cytosol. Imidazole-glycerol-3-phosphate synthase (EC 2.4.2.-, 4.1.3.-), encoded by k141_27_106 or (k141_27_106 and k141_9_157).
- D-erythro-1-(Imidazol-4-yl)glycerol 3-phosphate -> H2O + 3-(Imidazol-4-yl)-2-oxopropyl phosphate in the cytosol. Imidazoleglycerol-phosphate dehydratase (EC 4.2.1.19), encoded by k141_9_159.
- L-Glutamate + 3-(Imidazol-4-yl)-2-oxopropyl phosphate -> 2-Oxoglutarate + L-Histidinol phosphate in the cytosol. Histidinol-phosphate transaminase (EC 2.6.1.9), encoded by k141_9_160.
- H2O + L-Histidinol phosphate -> L-Histidinol + Phosphate in the cytosol. Histidinol-phosphatase (EC 3.1.3.15), encoded by k141_9_159.
- H2O + L-Histidinol + 2 NAD+ -> 3 H+ + L-Histidine + 2 NADH in the cytosol. Histidinol dehydrogenase, cytosol (EC 1.1.1.23), encoded by k141_9_161.
- H2O + L-Histidinol + 2 NAD+ -> 3 H+ + L-Histidine + 2 NADH in the cytosol. Histidinol dehydrogenase (EC 1.1.1.23), encoded by k141_9_161.
- L-Histidinol + NAD+ <-> H+ + L-histidinal + NADH in the cytosol. Histidinol dehydrogenase step (Histidinal forming), encoded by k141_9_161.
- H2O + L-histidinal + NAD+ -> 2 H+ + L-Histidine + NADH in the cytosol. Histidinol dehydrogenase (histidine forming), encoded by k141_9_161.

Genes: k141_27_114, k141_9_161, k141_9_159, k141_9_160, k141_27_106, k141_9_157, k141_27_107, k141_27_113, k141_9_156, k141_14_32, k141_27_95

Subsystem: Histidine metabolism